ah2.chip8.200301_constrained (YahyaFarooqi/AntiGEM): Threonine and Lysine Metabolism
Organism: Bacillus subtilis subsp. subtilis str. 168
9 reactions and 11 genes.
The model file names no subsystems; reactions are grouped by the subsystem or pathway that their identifiers have in BiGG, VMH, KEGG or MetaCyc, so a group may be only a fragment of its pathway.

1. Aspartate kinase (ASPK), EC 2.7.2.4
   L-Aspartate + ATP => 4-Phospho-L-aspartate + ADP  (cytosol)
   Genes: dapG or lysCA or thrD

2. Aspartate-semialdehyde dehydrogenase (ASAD), EC 1.2.1.11
   4-Phospho-L-aspartate + H+ + NADPH => L-Aspartate 4-semialdehyde + NADP+ + Phosphate  (cytosol)
   Genes: asd

3. Dihydrodipicolinate synthase (DHDPS)
   L-Aspartate 4-semialdehyde + Pyruvate => 2,3-Dihydrodipicolinate + 2 H2O + H+  (cytosol)
   Genes: dapA

4. Dihydrodipicolinate reductase (NADPH) (DHDPRy), EC 1.3.1.26
   2,3-Dihydrodipicolinate + H+ + NADPH => NADP+ + 2,3,4,5-Tetrahydrodipicolinate  (cytosol)
   Genes: dapB

5. Homoserine dehydrogenase (NADPH) (HSDy), EC 1.1.1.3
   L-Aspartate 4-semialdehyde + H+ + NADPH => L-Homoserine + NADP+  (cytosol)
   Genes: hom

6. Homoserine kinase (HSK), EC 2.7.1.39
   ATP + L-Homoserine => ADP + H+ + O-Phospho-L-homoserine  (cytosol)
   Genes: thrB

7. Threonine synthase (THRS), EC 4.2.3.1
   H2O + O-Phospho-L-homoserine => Phosphate + L-Threonine  (cytosol)
   Genes: thrC

8. Diaminopimelate epimerase (DAPE), EC 5.1.1.7
   LL-2,6-Diaminoheptanedioate => Meso-2,6-Diaminoheptanedioate  (cytosol)
   Genes: dapF

9. Diaminopimelate decarboxylase (DAPDC), EC 4.1.1.20
   Meso-2,6-Diaminoheptanedioate + H+ => CO2 + L-Lysine  (cytosol)
   Genes: lysA

Genes: asd, dapG, lysCA, thrD, lysA, dapF, dapB, dapA, hom, thrB, thrC